Carbon fixation in photosynthetic organisms in Cronobacter sakazakii ES15
Subsystem of Path2Models BMID000000142503, a genome-scale metabolic model of Cronobacter sakazakii ES15. It holds 20 reactions and 21 genes.
The model assigns no subsystems; reactions are grouped by the KEGG pathway of their KEGG reaction, so a group may be only a fragment of its pathway. Arrows are two-way because the pipeline did not curate directions.

1. D-fructose-1,6-bisphosphate D-glyceraldehyde-3-phosphate-lyase (glycerone-phosphate-forming), EC 4.1.2.13
   D-fructofuranose 1,6-bisphosphate(4-) <-> D-glyceraldehyde 3-phosphate + glycerone phosphate  (intracellular)
   Genes: ES15_0684 or ES15_1376

2. D-glyceraldehyde-3-phosphate:NAD+ oxidoreductase (phosphorylating), EC 1.2.1.12, 1.2.1.13, 1.2.1.59
   H(+) + NADH(2-) + 3-phosphonato-D-glyceroyl phosphate(4-) <-> D-glyceraldehyde 3-phosphate + NAD(+) + phosphate  (intracellular)
   Genes: ES15_2319 or ES15_3073

3. D-glyceraldehyde-3-phosphate aldose-ketose-isomerase, EC 5.3.1.1
   glycerone phosphate <-> D-glyceraldehyde 3-phosphate  (intracellular)
   Genes: ES15_3797

4. Sedoheptulose-7-phosphate:D-glyceraldehyde-3-phosphate glycolaldehyde transferase, EC 2.2.1.1
   sedoheptulose 7-phosphate(2-) + D-glyceraldehyde 3-phosphate <-> D-xylulose 5-phosphate(2-) + D-ribose 5-phosphate  (intracellular)
   Genes: ES15_0680 or ES15_1057

5. D-ribose-5-phosphate aldose-ketose-isomerase, EC 5.3.1.20, 5.3.1.6
   D-ribulose 5-phosphate(2-) <-> D-ribose 5-phosphate  (intracellular)
   Genes: ES15_0689

6. D-Ribulose-5-phosphate 3-epimerase, EC 5.1.3.1
   D-xylulose 5-phosphate(2-) <-> D-ribulose 5-phosphate(2-)  (intracellular)
   Genes: ES15_0284

7. ATP:D-ribulose-5-phosphate 1-phosphotransferase, EC 2.7.1.19
   H(+) + D-ribulose 1,5-bisphosphate(4-) + ADP <-> D-ribulose 5-phosphate(2-) + ATP  (intracellular)
   Genes: ES15_0305

8. D-Fructose 6-phosphate:D-glyceraldehyde-3-phosphate glycolaldehyde transferase, EC 2.2.1.1
   D-xylulose 5-phosphate(2-) + D-erythrose 4-phosphate(2-) <-> D-glyceraldehyde 3-phosphate + beta-D-fructofuranose 6-phosphate(2-)  (intracellular)
   Genes: ES15_0680 or ES15_1057

9. D-glyceraldehyde-3-phosphate:NADP+ oxidoreductase (phosphorylating), EC 1.2.1.13, 1.2.1.59
   H(+) + 3-phosphonato-D-glyceroyl phosphate(4-) + NADPH <-> NADP(+) + D-glyceraldehyde 3-phosphate + phosphate  (intracellular)
   Genes: ES15_2319 or ES15_3073

10. (S)-Malate:NADP+ oxidoreductase(oxaloacetate-decarboxylating), EC 1.1.1.38, 1.1.1.39, 1.1.1.40, 4.1.1.3
   CO(2) + pyruvate + NADPH <-> NADP(+) + (S)-malate  (intracellular)
   Genes: ES15_1059

11. (S)-malate:NAD+ oxidoreductase, EC 1.1.1.299, 1.1.1.37, 1.1.1.38
   H(+) + NADH(2-) + oxaloacetate <-> NAD(+) + (S)-malate  (intracellular)
   Genes: ES15_3571

12. (S)-malate:NAD+ oxidoreductase (decarboxylating), EC 1.1.1.38, 1.1.1.39, 1.1.1.40, 4.1.1.3
   NAD(+) + (S)-malate <-> NADH(2-) + CO(2) + pyruvate  (intracellular)
   Genes: ES15_3065 or ES15_1059

13. ATP:oxaloacetate carboxy-lyase (transphosphorylating;phosphoenolpyruvate-forming), EC 4.1.1.49
   CO(2) + ADP + phosphoenolpyruvate <-> ATP + oxaloacetate  (intracellular)
   Genes: ES15_0266 or ES15_3728

14. phosphate:oxaloacetate carboxy-lyase (adding phosphate;phosphoenolpyruvate-forming), EC 4.1.1.31
   H(+) + oxaloacetate + phosphate <-> CO(2) + H2O + phosphoenolpyruvate  (intracellular)
   Genes: ES15_3728 or ES15_0266

15. (S)-malate:NADP+ oxidoreductase, EC 1.1.1.299, 1.1.1.82
   H(+) + oxaloacetate + NADPH <-> NADP(+) + (S)-malate  (intracellular)
   Genes: ES15_3571

16. L-Aspartate:2-oxoglutarate aminotransferase, EC 2.6.1.1
   oxaloacetate + L-glutamate <-> 2-oxoglutarate + L-aspartate(1-)  (intracellular)
   Genes: ES15_1184

17. L-Alanine:2-oxoglutarate aminotransferase, EC 2.6.1.2
   pyruvate + L-glutamate <-> 2-oxoglutarate + L-alanine zwitterion  (intracellular)
   Genes: ES15_1184

18. D-Fructose-1,6-bisphosphate 1-phosphohydrolase, EC 3.1.3.11
   H2O + D-fructofuranose 1,6-bisphosphate(4-) <-> beta-D-fructofuranose 6-phosphate(2-) + phosphate  (intracellular)
   Genes: ES15_0537 or ES15_3793 or ES15_0100 or ES15_2285

19. Sedoheptulose 1,7-bisphosphate D-glyceraldehyde-3-phosphate-lyase, EC 4.1.2.-, 4.1.2.13
   D-erythrose 4-phosphate(2-) + glycerone phosphate <-> sedoheptulose 1,7-bisphosphate(4-)  (intracellular)
   Genes: ES15_0684 or ES15_1376

20. ATP:3-phospho-D-glycerate 1-phosphotransferase, EC 2.7.2.3
   3-phosphonato-D-glyceroyl phosphate(4-) + ADP <-> 3-phospho-D-glycerate + ATP  (intracellular)
   Genes: ES15_0683